One subsystem of AGORA2 Salmonella enterica subsp enterica serovar Montevideo str 80959 06, a genome-scale metabolic model of Salmonella enterica subsp enterica serovar Montevideo str 80959 06, version 2.01: 3 reactions and 1 gene.

- H2O + Melibiose => D-Galactose + D-glucose in the cytosol. a-galactosidase (melibiose) (EC 3.2.1.22), encoded by SEEM906_RS28605.
- H2O + Stachyose <=> D-Galactose + Raffinose in the cytosol. a-galactosidase (stachyose) (EC 3.2.1.22), encoded by SEEM906_RS28605.
- H2O + Raffinose => D-Galactose + Sucrose in the cytosol. Raffinose galactohydrolase (EC 3.2.1.22), encoded by SEEM906_RS28605.

Subsystem: Plant polysaccharide degradation